AAA023J06_SEED_model (joshamilton/Hamilton_acI_2017): Reactions with no subsystem (part 1 of 2)
Organism: an organism or community that the file does not name
154 reactions and 83 genes.

- H+ + H2O + met-L-ala-L <=> L-Methionine + L-Alanine in the cytosol_0. aminopeptidase, encoded by AAA023J06_CDS_1466 or AAA023J06_CDS_1207.
- H2O + ala-L-Thr-L <=> L-Threonine + L-Alanine in the cytosol_0. aminopeptidase, encoded by AAA023J06_CDS_1207 or AAA023J06_CDS_1466.
- H2O + ala-L-glu-L <=> L-Glutamate + L-Alanine in the cytosol_0. aminopeptidase, encoded by AAA023J06_CDS_1207 or AAA023J06_CDS_1466.
- H2O + gly-glu-L <=> L-Glutamate + Glycine in the cytosol_0. aminopeptidase, encoded by AAA023J06_CDS_1207 or AAA023J06_CDS_1466.
- 0.010648 Dianteisoheptadecanoylphosphatidylglycerol + 0.00309647 FAD + 0.00309647 2-Demethylmenaquinone 8 + 0.241799 L-Isoleucine + 0.50987 Glycine + 0.010648 Diisoheptadecanoylphosphatidylethanolamine + 0.00309647 NADP + 0.427934 L-Alanine + Protein biosynthesis + 0.0761465 L-Cysteine + 0.010648 Diisoheptadecanoylphosphatidylglycerol + 0.00309647 Zn2+ + 0.0250106 core oligosaccharide lipid A + 35.5403 H2O + 0.127801 L-Methionine + 0.154519 L-Phenylalanine + 0.0160207 dGTP + 0.0250106 Peptidoglycan polymer (n subunits) + 0.120677 L-Tyrosine + 0.00309647 CoA + 0.010648 Dianteisoheptadecanoylphosphatidylethanolamine + 0.00309647 Siroheme + 0.135407 GTP + 0.00309647 Cl- + 0.00309647 5-Methyltetrahydrofolate + 0.184355 L-Proline + 0.0908319 UTP + 0.00309647 Tetrahydrofolate + 0.00309647 Cu2+ + 0.352233 L-Valine + 0.010648 Stearoylcardiolipin (B. subtilis) + 0.00309647 10-Formyltetrahydrofolate + 0.375389 L-Leucine + 0.00309647 Spermidine + 0.00309647 Mn2+ + 0.00309647 Mg + 0.200831 L-Aspartate + 0.211073 L-Threonine + 0.285438 L-Lysine + 0.00309647 Putrescine + 0.00309647 Sulfate + 0.010648 Phosphatidylglycerol dioctadecanoyl + 0.010648 Isoheptadecanoylcardiolipin (B. subtilis) + 0.0792636 L-Histidine + 0.0472019 L-Tryptophan + RNA transcription + 0.00309647 TPP + 0.200831 L-Asparagine + 0.0250106 Bactoprenyl diphosphate + 0.179456 L-Serine + 0.219088 L-Glutamine + DNA replication + 0.00309647 Riboflavin + 0.00309647 Ca2+ + 0.0160207 dCTP + 0.00309647 Fe2+ + 0.010648 Anteisoheptadecanoylcardiolipin (B. subtilis) + 0.00309647 GSH + 0.00309647 Pyridoxal phosphate + 0.00309647 NAD + 0.00309647 Calomide + 0.00309647 Menaquinone 8 + 0.0160207 TTP + 0.00309647 Co2+ + 0.00309647 K+ + 0.0160207 dATP + 0.00309647 Ubiquinone-8 + 40.1102 ATP + 0.00309647 fe3 + 0.00309647 ACP + 0.00309647 S-Adenosyl-L-methionine + 0.0841036 CTP + 0.010648 phosphatidylethanolamine dioctadecanoyl + 0.246697 L-Arginine + 0.00309647 Heme + 0.219088 L-Glutamate => 40 ADP + 0.0250106 Peptidoglycan polymer (n-1 subunits) + 0.00309647 Dimethylbenzimidazole + 40 H+ + 0.00309647 Cobinamide + 0.00309647 apo-ACP + Biomass + 0.484601 PPi + 39.9969 Phosphate in the cytosol_0. GramNegativeBiomass auto biomass, no gene assigned.
- Peptidoglycan polymer (n-1 subunits) + Undecaprenyl-diphospho-N-acetylmuramoyl--N-acetylglucosamine-L-ala-D-glu-meso-2-6-diaminopimeloyl-D-ala-D-ala <=> Bactoprenyl diphosphate + Peptidoglycan polymer (n subunits) in the cytosol_0. Peptidoglycan subunit synthesis, encoded by AAA023J06_CDS_774.
- gly-asp-L + H2O <=> L-Aspartate + Glycine in the cytosol_0. aminopeptidase (EC 3.4.13.18), encoded by AAA023J06_CDS_1207 or AAA023J06_CDS_1466.
- Gly-Cys + H2O <=> L-Cysteine + Glycine in the cytosol_0. Gly-Cys aminopeptidase (EC 3.4.11.2), encoded by AAA023J06_CDS_1207 or AAA023J06_CDS_1466.
- gly-asn-L + H2O <=> L-Asparagine + Glycine in the cytosol_0. aminopeptidase, encoded by AAA023J06_CDS_1207 or AAA023J06_CDS_1466.
- Gly-Leu + H2O <=> L-Leucine + Glycine in the cytosol_0. Gly-Leu aminopeptidase (EC 3.4.11.2), encoded by AAA023J06_CDS_1207 or AAA023J06_CDS_1466.
- H2O + L-alanylglycine <=> L-Alanine + Glycine in the cytosol_0. aminopeptidase (EC 3.4.13.18), encoded by AAA023J06_CDS_1207 or AAA023J06_CDS_1466.
- H2O + Gly-Gln <=> L-Glutamine + Glycine in the cytosol_0. aminopeptidase (EC 3.4.13.18), encoded by AAA023J06_CDS_1207 or AAA023J06_CDS_1466.
- Gly-Phe + H2O <=> L-Phenylalanine + Glycine in the cytosol_0. Gly-Phe aminopeptidase (EC 3.4.11.2), encoded by AAA023J06_CDS_1207 or AAA023J06_CDS_1466.
- H2O + Gly-Tyr <=> L-Tyrosine + Glycine in the cytosol_0. Gly-Try aminopeptidase (EC 3.4.11.2), encoded by AAA023J06_CDS_1207 or AAA023J06_CDS_1466.
- Gly-Met + H2O <=> L-Methionine + Glycine in the cytosol_0. aminopeptidase (EC 3.4.13.18), encoded by AAA023J06_CDS_1207 or AAA023J06_CDS_1466.
- ATP + 1-deoxy-D-xylulose5-phosphate + L-Tyrosine + L-Cysteine => 4-Hydroxy-benzylalcohol + AMP + 4-Methyl-5--2-phosphoethyl-thiazole + L-Alanine + H2O + CO2 + PPi in the cytosol_0. thiazole phosphate synthesis, encoded by unknown genes and AAA023J06_CDS_954 and unknown genes.
- H2O + ala-L-asp-L <=> L-Aspartate + L-Alanine in the cytosol_0. aminopeptidase (EC 3.4.13.18), encoded by AAA023J06_CDS_1207 or AAA023J06_CDS_1466.
- H2O + Ala-His <=> L-Histidine + L-Alanine in the cytosol_0. aminopeptidase (EC 3.4.13.18), encoded by AAA023J06_CDS_1207 or AAA023J06_CDS_1466.
- H2O + Ala-Gln <=> L-Glutamine + L-Alanine in the cytosol_0. aminopeptidase (EC 3.4.13.18), encoded by AAA023J06_CDS_1207 or AAA023J06_CDS_1466.
- Fumarate + Menaquinol 8 <=> Succinate + Menaquinone 8 in the cytosol_0. fumarate reductase (EC 1.3.99.1), encoded by ((AAA023J06_CDS_811 or AAA023J06_CDS_817) and AAA023J06_CDS_810) or AAA023J06_CDS_810.
- Fumarate + 2-Demethylmenaquinol 8 <=> Succinate + 2-Demethylmenaquinone 8 in the cytosol_0. fumarate reductase (EC 1.3.99.1), encoded by ((AAA023J06_CDS_811 or AAA023J06_CDS_817) and AAA023J06_CDS_810) or AAA023J06_CDS_810.
- 2 Isobutyryl-CoA + O2 => 2 Methacrylyl-CoA + 2 H2O in the cytosol_0. 2-Methylpropanoyl-CoA:oxygen 2,3-oxidoreductase (EC 1.3.99.2), encoded by AAA023J06_CDS_863 or AAA023J06_CDS_1371.
- H2O + Glyoxalate + NAD <=> 2 H+ + Oxalate + NADH in the cytosol_0. aldehyde dehydrogenase (glyoxylate, NAD), encoded by AAA023J06_CDS_1422 or AAA023J06_CDS_1418 or AAA023J06_CDS_1172 or AAA023J06_CDS_1457 or AAA023J06_CDS_1353.
- H+ + NADH + 10-methyl-trans-undec-2-enoyl-ACP => NAD + 10-methyl-undecanoyl-ACP in the cytosol_0. 10-methyl-trans-undec-2-enoyl-ACP:NAD+ oxidoreductase (A-specific) (EC 1.3.1.0), encoded by AAA023J06_CDS_1024.
- H+ + Malonyl-acyl-carrierprotein- + 10-methyl-undecanoyl-ACP => 12-methyl-3-oxo-tridecanoyl-ACP + ACP + CO2 in the cytosol_0. 10-methyl-undecanoyl-ACP:malonyl-[acyl-carrier-protein] C-acyltransferase (decarboxylating) (EC 2.3.1.0), encoded by unknown gene and AAA023J06_CDS_1485.
- 12-methyl-3-oxo-tridecanoyl-ACP + H+ + NADPH <=> NADP + 12-methyl-3-hydroxy-tridecanoyl-ACP in the cytosol_0. 12-methyl-3-oxo-tridecanoyl-ACP:NADP+ oxidoreductase (EC 1.1.1.0), encoded by AAA023J06_CDS_862 or AAA023J06_CDS_1234 or AAA023J06_CDS_1025 or AAA023J06_CDS_1274 or AAA023J06_CDS_1227.
- ATP + AIR + H2CO3 => 5'-Phosphoribosyl-4-carboxy-5-aminoimidazole + H+ + Phosphate + ADP in the cytosol_0. NCAIR synthetase and NCAIR mutase, encoded by AAA023J06_CDS_1350 and AAA023J06_CDS_1351.
- H+ + hexadecanoyl-acp + Malonyl-acyl-carrierprotein- => ACP + CO2 + 3-Oxooctodecanoyl-ACP in the cytosol_0. 3-Oxooctodecanoyl-ACP:malonyl-[acyl-carrier-protein] C-acyltransferase (decarboxylating) (EC 2.3.1.0), encoded by unknown gene and AAA023J06_CDS_1485.
- H+ + 3-Oxooctodecanoyl-ACP + NADPH <=> NADP + 3-Hydroxyoctodecanoyl-ACP in the cytosol_0. 3-Hydroxyoctodecanoyl-ACP:NADP+ oxidoreductase (EC 1.1.1.0), encoded by AAA023J06_CDS_862 or AAA023J06_CDS_1234 or AAA023J06_CDS_1025 or AAA023J06_CDS_1274 or AAA023J06_CDS_1227.
- D-glucose-6-phosphate <=> D-fructose-6-phosphate in the cytosol_0. D-Glucose-6-phosphate ketol-isomerase (EC 5.3.1.9), encoded by AAA023J06_CDS_1362.
- TTP + NAD <=> NADP + dTDP in the cytosol_0. NAD kinase (dTTP) (EC 2.7.1.23), encoded by AAA023J06_CDS_1004.
- H2S2O3 + trdrd + O-Acetyl-L-serine => trdox + L-Cysteine + Sulfite + Acetate in the cytosol_0. cysteine synthase (Thiosulfate) (EC 2.5.1.47), encoded by AAA023J06_CDS_970 or AAA023J06_CDS_1154.
- H+ + NADH + 12-methyl-trans-tetra-dec-2-enoyl-ACP => 12-methyl-tetra-decanoyl-ACP + NAD in the cytosol_0. 12-methyl-trans-tetra-dec-2-enoyl-ACP:NAD+ oxidoreductase (A-specific) (EC 1.3.1.0), encoded by AAA023J06_CDS_1024.
- 12-methyl-tetra-decanoyl-ACP + H+ + Malonyl-acyl-carrierprotein- => ACP + CO2 + 14-methyl-3-oxo-hexa-decanoyl-ACP in the cytosol_0. 12-methyl-tetra-decanoyl-ACP:malonyl-[acyl-carrier-protein] C-acyltransferase (decarboxylating) (EC 2.3.1.0), encoded by unknown gene and AAA023J06_CDS_1485.
- H+ + 14-methyl-3-oxo-hexa-decanoyl-ACP + NADPH <=> 14-methyl-3-hydroxy-hexa-decanoyl-ACP + NADP in the cytosol_0. 14-methyl-3-oxo-hexa-decanoyl-ACP:NADP+ oxidoreductase (EC 1.1.1.0), encoded by AAA023J06_CDS_862 or AAA023J06_CDS_1234 or AAA023J06_CDS_1025 or AAA023J06_CDS_1274 or AAA023J06_CDS_1227.
- H+ + ATP + CoA + fa3 => AMP + PPi + fa3coa in the cytosol_0. FACOAL150(ISO) (EC 6.2.1.3), encoded by AAA023J06_CDS_1265.
- 1-isopentadecanoyl-sn-glycerol 3-phosphate + fa3coa => 1,2-diisopentadecanoyl-sn-glycerol 3-phosphate + CoA in the cytosol_0. isopentadecanoyl-1-acylglycerol-3-phosphate O-acyltransferase (EC 2.3.1.51), encoded by AAA023J06_CDS_934.
- 1,2-diisopentadecanoyl-sn-glycerol 3-phosphate + CTP <=> PPi + CDP-1,2-diisopentadecanoylglycerol in the cytosol_0. isopentadecanoyl-phosphatidate cytidylyltransferase (EC 2.7.7.41), encoded by AAA023J06_CDS_996.
- Glycerol-3-phosphate + CDP-1,2-diisopentadecanoylglycerol <=> Diisopentadecanoylphosphatidylglycerophosphate + CMP in the cytosol_0. isopentadecanoyl-CDPdiacylglycerol:sn-glycerol-3-phosphate 3-phosphatidyltransferase (EC 2.7.8.5), encoded by AAA023J06_CDS_1242 or AAA023J06_CDS_948.
- ATP + NH3 + Undecaprenyl-diphospho-N-acetylmuramoyl--N-acetylglucosamine-L-ala-D-glu-meso-2-6-diaminopimeloyl-D-ala-D-ala => H+ + Phosphate + Undecaprenyl-diphospho-N-acetylmuramoyl-(N-acetylglucosamine)-L-alanyl-D-glutaminyl-meso-2,6-diaminopimeloyl-D-alanyl-D-alanine + ADP in the cytosol_0. Undecaprenyl-diphospho-N-acetylmuramoyl-(N-acetylglucosamine)- (EC 6.3.1.2), encoded by AAA023J06_CDS_1152.
- => Protein biosynthesis in the cytosol_0. Protein biosynthesis, encoded by unknown genes and AAA023J06_CDS_770 and unknown genes and AAA023J06_CDS_1018 and unknown gene and AAA023J06_CDS_974 and unknown gene and AAA023J06_CDS_992 and AAA023J06_CDS_961 and unknown genes and AAA023J06_CDS_1019 and AAA023J06_CDS_981 and AAA023J06_CDS_1011 and unknown genes and AAA023J06_CDS_792 and unknown genes and AAA023J06_CDS_928 and AAA023J06_CDS_1022 and AAA023J06_CDS_207 and AAA023J06_CDS_1021 and AAA023J06_CDS_807 and unknown genes and AAA023J06_CDS_772 and unknown genes and AAA023J06_CDS_982 and unknown genes and (AAA023J06_CDS_1450 or AAA023J06_CDS_1480) and AAA023J06_CDS_980 and AAA023J06_CDS_1332 and unknown genes and AAA023J06_CDS_769 and unknown genes and AAA023J06_CDS_912 and unknown genes and AAA023J06_CDS_975.
- H+ + NADH + trans-Octodec-2-enoyl-ACP => Octodecanoyl-ACP + NAD in the cytosol_0. trans-Octodec-2-enoyl-ACP:NAD+ oxidoreductase (A-specific) (EC 1.3.1.0), encoded by AAA023J06_CDS_1024.
- H+ + 2-methylbutyryl-ACP + Malonyl-acyl-carrierprotein- => 4-methyl-3-oxo-hexanoyl-ACP + ACP + CO2 in the cytosol_0. 4-methyl-3-oxo-hexanoyl-ACP:malonyl-[acyl-carrier-protein] C-acyltransferase (decarboxylating) (EC 2.3.1.0), encoded by unknown gene and AAA023J06_CDS_1485.
- 4-methyl-3-oxo-hexanoyl-ACP + H+ + NADPH <=> NADP + 4-methyl-3-hydroxy-hexanoyl-ACP in the cytosol_0. 4-methyl-3-oxo-hexanoyl-ACP:NADP+ oxidoreductase (EC 1.1.1.0), encoded by AAA023J06_CDS_862 or AAA023J06_CDS_1234 or AAA023J06_CDS_1025 or AAA023J06_CDS_1274 or AAA023J06_CDS_1227.
- => DNA replication in the cytosol_0. DNA replication, encoded by AAA023J06_CDS_798 and AAA023J06_CDS_797 and (AAA023J06_CDS_1141 or AAA023J06_CDS_1140) and unknown genes and AAA023J06_CDS_973 and AAA023J06_CDS_1066 and AAA023J06_CDS_917 and AAA023J06_CDS_771 and AAA023J06_CDS_1237 and unknown gene and AAA023J06_CDS_745 and AAA023J06_CDS_1236 and unknown gene and AAA023J06_CDS_747 and AAA023J06_CDS_793 and AAA023J06_CDS_1472 and unknown gene and AAA023J06_CDS_794 and unknown genes and AAA023J06_CDS_956 and unknown gene.
- H+ + NADH + 13-methyl-trans-tetra-dec-2-enoyl-ACP => 13-methyl-tetra-decanoyl-ACP + NAD in the cytosol_0. 13-methyl-trans-tetra-dec-2-enoyl-ACP:NAD+ oxidoreductase (A-specific) (EC 1.3.1.0), encoded by AAA023J06_CDS_1024.
- 13-methyl-tetra-decanoyl-ACP + H+ + Malonyl-acyl-carrierprotein- => 15-methyl-3-oxo-hexa-decanoyl-ACP + ACP + CO2 in the cytosol_0. 13-methyl-tetra-decanoyl-ACP:malonyl-[acyl-carrier-protein] C-acyltransferase (decarboxylating) (EC 2.3.1.0), encoded by unknown gene and AAA023J06_CDS_1485.
- 15-methyl-3-oxo-hexa-decanoyl-ACP + H+ + NADPH <=> NADP + 15-methyl-3-hydroxy-hexa-decanoyl-ACP in the cytosol_0. 15-methyl-3-oxo-hexa-decanoyl-ACP:NADP+ oxidoreductase (EC 1.1.1.0), encoded by AAA023J06_CDS_862 or AAA023J06_CDS_1234 or AAA023J06_CDS_1025 or AAA023J06_CDS_1274 or AAA023J06_CDS_1227.
- 1-octadec-11-enoyl-sn-glycerol 3-phosphate + Octadecenoyl-ACP => ACP + 1,2-dioctadec-11-enoyl-sn-glycerol 3-phosphate in the cytosol_0. 1-octadec-7-enoyl-sn-glycerol 3-phosphate O-acyltransferase (n-C18:1) (EC 2.3.1.51), encoded by AAA023J06_CDS_934.
- 1,2-dioctadec-11-enoyl-sn-glycerol 3-phosphate + CTP <=> CDP-1,2-dioctadec-11-enoylglycerol + PPi in the cytosol_0. CDP-diacylglycerol synthetase (n-C18:1) (EC 2.7.7.41), encoded by AAA023J06_CDS_996.
- CDP-1,2-dioctadec-11-enoylglycerol + Glycerol-3-phosphate <=> Phosphatidylglycerophosphate dioctadec-11-enoyl + CMP in the cytosol_0. Phosphatidylglycerol synthase (n-C18:1) (EC 2.7.8.5), encoded by AAA023J06_CDS_1242 or AAA023J06_CDS_948.
- H+ + NADH + 6-methyl-trans-oct-2-enoyl-ACP => 6-methyl-octanoyl-ACP + NAD in the cytosol_0. 6-methyl-trans-oct-2-enoyl-ACP:NAD+ oxidoreductase (A-specific) (EC 1.3.1.0), encoded by AAA023J06_CDS_1024.
- H+ + 6-methyl-octanoyl-ACP + Malonyl-acyl-carrierprotein- => ACP + CO2 + 8-methyl-3-oxo-decanoyl-ACP in the cytosol_0. 6-methyl-octanoyl-ACP:malonyl-[acyl-carrier-protein] C-acyltransferase (decarboxylating) (EC 2.3.1.0), encoded by unknown gene and AAA023J06_CDS_1485.
- H+ + 8-methyl-3-oxo-decanoyl-ACP + NADPH <=> NADP + 8-methyl-3-hydroxy-decanoyl-ACP in the cytosol_0. 8-methyl-3-oxo-decanoyl-ACP:NADP+ oxidoreductase (EC 1.1.1.0), encoded by AAA023J06_CDS_862 or AAA023J06_CDS_1234 or AAA023J06_CDS_1025 or AAA023J06_CDS_1274 or AAA023J06_CDS_1227.
- 1-tetradecanoyl-sn-glycerol 3-phosphate + Myristoyl-CoA => 1,2-ditetradecanoyl-sn-glycerol 3-phosphate + CoA in the cytosol_0. myristoyl-1-acylglycerol-3-phosphate O-acyltransferase (EC 2.3.1.51), encoded by AAA023J06_CDS_934.
- 1,2-ditetradecanoyl-sn-glycerol 3-phosphate + CTP <=> CDP-1,2-ditetradecanoylglycerol + PPi in the cytosol_0. CDP-diacylglycerol synthetase (n-C14:0) (EC 2.7.7.41), encoded by AAA023J06_CDS_996.
- CDP-1,2-ditetradecanoylglycerol + Glycerol-3-phosphate <=> Phosphatidylglycerophosphate ditetradecanoyl + CMP in the cytosol_0. Phosphatidylglycerol synthase (n-C14:0) (EC 2.7.8.5), encoded by AAA023J06_CDS_1242 or AAA023J06_CDS_948.
- Ubiquinone-8 + FADH2 => FAD + Ubiquinol-8 in the cytosol_0. succinate dehyrdogenase, encoded by (AAA023J06_CDS_811 or AAA023J06_CDS_817) and AAA023J06_CDS_810.
- 1-dodecanoyl-sn-glycerol 3-phosphate + Dodecanoyl-ACP => 1,2-didodecanoyl-sn-glycerol 3-phosphate + ACP in the cytosol_0. 1-tetradecanoyl-sn-glycerol 3-phosphate O-acyltransferase (n-C12:0) (EC 2.3.1.51), encoded by AAA023J06_CDS_934.
- 1,2-didodecanoyl-sn-glycerol 3-phosphate + CTP <=> PPi + CDP-1,2-didodecanoylglycerol in the cytosol_0. CDP-diacylglycerol synthetase (n-C12:0) (EC 2.7.7.41), encoded by AAA023J06_CDS_996.
- Glycerol-3-phosphate + CDP-1,2-didodecanoylglycerol <=> Phosphatidylglycerophosphate didodecanoyl + CMP in the cytosol_0. Phosphatidylglycerol synthase (n-C12:0) (EC 2.7.8.5), encoded by AAA023J06_CDS_1242 or AAA023J06_CDS_948.
- H+ + NADH + 10-methyl-trans-dodec-2-enoyl-ACP => 10-methyl-dodecanoyl-ACP + NAD in the cytosol_0. 10-methyl-trans-dodec-2-enoyl-ACP:NAD+ oxidoreductase (A-specific) (EC 1.3.1.0), encoded by AAA023J06_CDS_1024.
- 10-methyl-dodecanoyl-ACP + H+ + Malonyl-acyl-carrierprotein- => ACP + CO2 + 12-methyl-3-oxo-tetra-decanoyl-ACP in the cytosol_0. 10-methyl-dodecanoyl-ACP:malonyl-[acyl-carrier-protein] C-acyltransferase (decarboxylating) (EC 2.3.1.0), encoded by unknown gene and AAA023J06_CDS_1485.
- H+ + 12-methyl-3-oxo-tetra-decanoyl-ACP + NADPH <=> 12-methyl-3-hydroxy-tetra-decanoyl-ACP + NADP in the cytosol_0. 12-methyl-3-oxo-tetra-decanoyl-ACP:NADP+ oxidoreductase (EC 1.1.1.0), encoded by AAA023J06_CDS_862 or AAA023J06_CDS_1234 or AAA023J06_CDS_1025 or AAA023J06_CDS_1274 or AAA023J06_CDS_1227.
- H2O + Glycerophosphoglycerol => Glycerol-3-phosphate + Glycerol in the cytosol_0. Glycerophosphodiester phosphodiesterase (Glycerophosphoglycerol) (EC 3.1.4.46), encoded by AAA023J06_CDS_805.
- CDP-1,2-diisoheptadecanoylglycerol + Glycerol-3-phosphate <=> Diisoheptadecanoylphosphatidylglycerophosphate + CMP in the cytosol_0. isoheptadecanoyl-CDPdiacylglycerol:sn-glycerol-3-phosphate 3-phosphatidyltransferase (EC 2.7.8.5), encoded by AAA023J06_CDS_1242 or AAA023J06_CDS_948.
- Glycerol-3-phosphate + CDP-1,2-dihexadecanoylglycerol <=> Phosphatidylglycerophosphate dihexadecanoyl + CMP in the cytosol_0. Phosphatidylglycerol synthase (n-C16:0) (EC 2.7.8.5), encoded by AAA023J06_CDS_1242 or AAA023J06_CDS_948.
- Glycerol-3-phosphate + CDP-1,2-dianteisopentadecanoylglycerol <=> Dianteisopentadecanoylphosphatidylglycerophosphate + CMP in the cytosol_0. anteisopentadecanoyl-CDPdiacylglycerol:sn-glycerol-3-phosphate 3-phosphatidyltransferase (EC 2.7.8.5), encoded by AAA023J06_CDS_1242 or AAA023J06_CDS_948.
- Glycerol-3-phosphate + CDP-1,2-ditetradec-7-enoylglycerol <=> Phosphatidylglycerophosphate ditetradec-7-enoyl + CMP in the cytosol_0. Phosphatidylglycerol synthase (n-C14:1) (EC 2.7.8.5), encoded by AAA023J06_CDS_1242 or AAA023J06_CDS_948.
- CDP-1,2-dioctadecanoylglycerol + Glycerol-3-phosphate <=> Phosphatidylglycerophosphate dioctadecanoyl + CMP in the cytosol_0. Phosphatidylglycerol synthase (n-C18:0) (EC 2.7.8.5), encoded by AAA023J06_CDS_1242 or AAA023J06_CDS_948.
- CDP-1,2-diisohexadecanoylglycerol + Glycerol-3-phosphate <=> Diisohexadecanoylphosphatidylglycerophosphate + CMP in the cytosol_0. isohexadecanoyl-CDPdiacylglycerol:sn-glycerol-3-phosphate 3-phosphatidyltransferase (EC 2.7.8.5), encoded by AAA023J06_CDS_1242 or AAA023J06_CDS_948.